# Metabolic pathways - Streptomyces pristinaespiralis (part 7 of 9)
KEGG pathway spri01100
Organism: Streptomyces pristinaespiralis (Prokaryotes > Bacteria > Actinomycetota > Streptomyces)
The steps and any description are KEGG's general ones. This genome's genes are matched to them by orthology.

[Further reactions]
- 2-Methylpropanoyl-CoA <=> 2-Methylprop-2-enoyl-CoA. 2-Methylpropanoyl-CoA + Acceptor <=> 2-Methylprop-2-enoyl-CoA + Reduced acceptor (R02661, EC 1.3.8.5, 1.3.8.7). Catalysed by acyl-CoA dehydrogenase: SPRI_0399, SPRI_0405, SPRI_1833, SPRI_5854; short-chain 2-methylacyl-CoA dehydrogenase: SPRI_4763.
- 2-Methylprop-2-enoyl-CoA <=> (S)-3-Hydroxyisobutyryl-CoA. 2-Methylprop-2-enoyl-CoA + H2O <=> (S)-3-Hydroxyisobutyryl-CoA (R04224, EC 4.2.1.17). Catalysed by enoyl-CoA hydratase: SPRI_2415; 3-hydroxyacyl-CoA dehydrogenase / enoyl-CoA hydratase / 3-hydroxybutyryl-CoA epimerase: SPRI_1036.
- (S)-3-Hydroxyisobutyrate <=> (S)-Methylmalonate semialdehyde. (S)-3-Hydroxyisobutyrate + NAD+ <=> (S)-Methylmalonate semialdehyde + NADH + H+ (R05066, EC 1.1.1.31). Catalysed by 3-hydroxyisobutyrate dehydrogenase: SPRI_6848.
- (S)-Methylmalonate semialdehyde <=> Propanoyl-CoA. (S)-Methylmalonate semialdehyde + CoA + NAD+ <=> Propanoyl-CoA + CO2 + NADH + H+ (R00935, EC 1.2.1.27). Catalysed by malonate-semialdehyde dehydrogenase (acetylating) / methylmalonate-semialdehyde dehydrogenase: SPRI_4821.
- (S)-Methylmalonate semialdehyde <=> Methylmalonate. (S)-Methylmalonate semialdehyde + NAD+ + H2O <=> Methylmalonate + NADH + H+ (R03869, EC 1.2.1.3). Catalysed by aldehyde dehydrogenase (NAD+): SPRI_0414, SPRI_2965, SPRI_3441, SPRI_5176, SPRI_5835, SPRI_6474.
- (S)-Methylmalonate semialdehyde <=> L-3-Aminoisobutanoate. L-3-Aminoisobutanoate + 2-Oxoglutarate <=> (S)-Methylmalonate semialdehyde + L-Glutamate (R04188, EC 2.6.1.22). Catalysed by 4-aminobutyrate aminotransferase / (S)-3-amino-2-methylpropionate transaminase / 5-aminovalerate transaminase: SPRI_2209.
- 2-Methylpropanoyl-CoA <=> [Dihydrolipoyllysine-residue (2-methylpropanoyl)transferase] S-(2-methylpropanoyl)dihydrolipoyllysine. 2-Methylpropanoyl-CoA + Enzyme N6-(dihydrolipoyl)lysine <=> CoA + [Dihydrolipoyllysine-residue (2-methylpropanoyl)transferase] S-(2-methylpropanoyl)dihydrolipoyllysine (R02662, EC 2.3.1.168). Catalysed by 2-oxoisovalerate dehydrogenase E2 component (dihydrolipoyl transacylase): SPRI_3702, SPRI_3719.
- Phenylpyruvate <=> 2-Hydroxyphenylacetate. Phenylpyruvate + Oxygen <=> 2-Hydroxyphenylacetate + CO2 (R01372, EC 1.13.11.27). Catalysed by 4-hydroxyphenylpyruvate dioxygenase: SPRI_4623.
- 2-Phenylacetamide <=> Phenylacetic acid. 2-Phenylacetamide + H2O <=> Phenylacetic acid + Ammonia (R02540, EC 3.5.1.4). Catalysed by amidase: SPRI_1365, SPRI_1450.
- Maleylpyruvate <=> 3-Fumarylpyruvate (R03868, EC 5.2.1.4). Catalysed by maleylpyruvate isomerase: SPRI_5573.
- L-Phenylalanine <=> 2-Phenylacetamide. L-Phenylalanine + Oxygen <=> 2-Phenylacetamide + CO2 (R00698, EC 1.11.1.21). Catalysed by catalase-peroxidase: SPRI_0637, SPRI_1711.
- L-Tyrosine + 3,4-Dihydroxy-L-phenylalanine <=> Dopaquinone. 3,4-Dihydroxy-L-phenylalanine + L-Tyrosine + Oxygen <=> Dopaquinone + 3,4-Dihydroxy-L-phenylalanine + H2O (R02078, EC 1.14.18.1). Catalysed by tyrosinase: SPRI_2876.
- 4-Hydroxyphenylglyoxylate <=> L-4-Hydroxyphenylglycine. 4-Hydroxyphenylglyoxylate + L-Tyrosine <=> L-4-Hydroxyphenylglycine + 3-(4-Hydroxyphenyl)pyruvate (R06626, EC 2.6.1.103). Catalysed by (S)-3,5-dihydroxyphenylglycine transaminase: SPRI_0187, SPRI_7166.
- Mandelonitrile <=> Prunasin. Prunasin + H2O <=> Mandelonitrile + D-Glucose (R02558, EC 3.2.1.21). Catalysed by beta-glucosidase: SPRI_0845, SPRI_2332, SPRI_6743; beta-glucosidase: SPRI_0076, SPRI_0588, SPRI_1026, SPRI_1691, SPRI_1878, SPRI_7277.
- Prunasin <=> Amygdalin. Prunasin + D-Glucose <=> Amygdalin + H2O (R02985, EC 3.2.1.21). Catalysed by beta-glucosidase: SPRI_0845, SPRI_2332, SPRI_6743; beta-glucosidase: SPRI_0076, SPRI_0588, SPRI_1026, SPRI_1691, SPRI_1878, SPRI_7277.
- Isoquercitrin <=> Rutin. Rutin + H2O <=> Isoquercitrin + beta-L-Rhamnose (R13063, EC 3.2.1.40). Catalysed by alpha-L-rhamnosidase: SPRI_6486.
- Quercetin <=> Isoquercitrin. Isoquercitrin + H2O <=> Quercetin + beta-D-Glucose (R13065, EC 3.2.1.21). Catalysed by beta-glucosidase: SPRI_0845, SPRI_2332, SPRI_6743; beta-glucosidase: SPRI_0076, SPRI_0588, SPRI_1026, SPRI_1691, SPRI_1878, SPRI_7277.
- 4-Coumaryl alcohol <=> p-Hydroxyphenyl lignin (R04007, EC 1.11.1.21). Catalysed by catalase-peroxidase: SPRI_0637, SPRI_1711.
- Coniferyl alcohol <=> Guaiacyl lignin (R02596, EC 1.11.1.21). Catalysed by catalase-peroxidase: SPRI_0637, SPRI_1711.
- Sinapyl alcohol <=> Syringyl lignin (R03919, EC 1.11.1.21). Catalysed by catalase-peroxidase: SPRI_0637, SPRI_1711.
- Itaconate <=> Itaconyl-CoA. ATP + Itaconate + CoA <=> ADP + Orthophosphate + Itaconyl-CoA (R02404, EC 6.2.1.5). Catalysed by succinyl-CoA synthetase alpha subunit: SPRI_1229, SPRI_3080; succinyl-CoA synthetase beta subunit: SPRI_1230, SPRI_3081.
- Itaconate <=> Itaconyl-CoA. Succinyl-CoA + Itaconate <=> Succinate + Itaconyl-CoA (R02407, EC 2.8.3.-). Catalysed by itaconate CoA-transferase: SPRI_5820.
- 2-Deoxy-5-keto-D-gluconic acid 6-phosphate <=> 2-Deoxy-5-keto-D-gluconic acid. 2-Deoxy-5-keto-D-gluconic acid + ATP <=> 2-Deoxy-5-keto-D-gluconic acid 6-phosphate + ADP (R05661, EC 2.7.1.92). Catalysed by 5-dehydro-2-deoxygluconokinase: SPRI_4817.
- D-Fructose 6-phosphate <=> D-Fructose 1,6-bisphosphate. Diphosphate + D-Fructose 6-phosphate <=> Orthophosphate + D-Fructose 1,6-bisphosphate (R00764, EC 2.7.1.90). Catalysed by ATP-dependent phosphofructokinase / diphosphate-dependent phosphofructokinase: SPRI_2465, SPRI_5380, SPRI_6334.
- D-Ribulose 5-phosphate <=> D-Ribitol 5-phosphate. D-Ribitol 5-phosphate + NADP+ <=> D-Ribulose 5-phosphate + NADPH + H+ (R01525, EC 1.1.1.405). Catalysed by ribitol-5-phosphate 2-dehydrogenase (NADP+) / D-ribitol-5-phosphate cytidylyltransferase: SPRI_4927.
- GTP <=> Guanosine 3'-diphosphate 5'-triphosphate. ATP + GTP <=> AMP + Guanosine 3'-diphosphate 5'-triphosphate (R00429, EC 2.7.6.5). Catalysed by GTP diphosphokinase / guanosine-3',5'-bis(diphosphate) 3'-diphosphatase: SPRI_2112, SPRI_6050.
- Guanosine 3'-diphosphate 5'-triphosphate <=> Guanosine 3',5'-bis(diphosphate). Guanosine 3'-diphosphate 5'-triphosphate + H2O <=> Guanosine 3',5'-bis(diphosphate) + Orthophosphate (R03409, EC 3.6.1.11, 3.6.1.40). Catalysed by exopolyphosphatase / guanosine-5'-triphosphate,3'-diphosphate pyrophosphatase: SPRI_3379, SPRI_4455.
- Guanosine 3',5'-bis(diphosphate) <=> GDP. Guanosine 3',5'-bis(diphosphate) + H2O <=> GDP + Diphosphate (R00336, EC 3.1.7.2). Catalysed by GTP diphosphokinase / guanosine-3',5'-bis(diphosphate) 3'-diphosphatase: SPRI_2112, SPRI_6050.
- GDP <=> GTP. GTP + Pyruvate <=> GDP + Phosphoenolpyruvate (R00430, EC 2.7.1.40). Catalysed by pyruvate kinase: SPRI_2468, SPRI_5515.
- GTP <=> 3',5'-Cyclic GMP. GTP <=> 3',5'-Cyclic GMP + Diphosphate (R00434, EC 4.6.1.1). Catalysed by adenylate cyclase: SPRI_2946.
- Guanine <=> GMP. GMP + Diphosphate <=> Guanine + 5-Phospho-alpha-D-ribose 1-diphosphate (R01229, EC 2.4.2.8). Catalysed by hypoxanthine phosphoribosyltransferase: SPRI_3427.
- Xanthine <=> Xanthosine 5'-phosphate. Xanthosine 5'-phosphate + Diphosphate <=> Xanthine + 5-Phospho-alpha-D-ribose 1-diphosphate (R02142, EC 2.4.2.8). Catalysed by hypoxanthine phosphoribosyltransferase: SPRI_3427.
- Xanthosine 5'-phosphate <=> Xanthosine. Xanthosine 5'-phosphate + H2O <=> Xanthosine + Orthophosphate (R02719, EC 3.1.3.5). Catalysed by 5'-nucleotidase: SPRI_4006; 5'-nucleotidase: SPRI_4694.
- Xanthosine <=> Xanthine. Xanthosine + Orthophosphate <=> Xanthine + alpha-D-Ribose 1-phosphate (R02297, EC 2.4.2.1). Catalysed by purine-nucleoside phosphorylase: SPRI_2960.
- dGTP <=> dGMP. dGTP + H2O <=> dGMP + Diphosphate (R01855, EC 3.6.1.-). Catalysed by XTP/dITP diphosphohydrolase: SPRI_4646.
- dGTP <=> Deoxyguanosine. dGTP + H2O <=> Deoxyguanosine + Triphosphate (R01856, EC 3.1.5.1). Catalysed by dGTPase: SPRI_5039.
- Deoxyguanosine <=> dGMP. dGMP + H2O <=> Deoxyguanosine + Orthophosphate (R01968, EC 3.1.3.5). Catalysed by 5'-nucleotidase: SPRI_4006; 5'-nucleotidase: SPRI_4694.
- Deoxyguanosine <=> Guanine. Deoxyguanosine + Orthophosphate <=> Guanine + 2-Deoxy-D-ribose 1-phosphate (R01969, EC 2.4.2.1). Catalysed by purine-nucleoside phosphorylase: SPRI_2960.
- Tetrahydrofolate <=> 10-Formyltetrahydrofolate. 10-Formyltetrahydrofolate + H2O <=> Formate + Tetrahydrofolate (R00944, EC 3.5.1.10). Catalysed by formyltetrahydrofolate deformylase: SPRI_4232.
- Folinic acid <=> 5,10-Methenyltetrahydrofolate. ATP + Folinic acid + H+ <=> ADP + Orthophosphate + 5,10-Methenyltetrahydrofolate (R02301, EC 6.3.3.2). Catalysed by 5-formyltetrahydrofolate cyclo-ligase: SPRI_4359.
- Tetrahydrofolate <=> 10-Formyltetrahydrofolate. L-Methionyl-tRNA + 10-Formyltetrahydrofolate <=> Tetrahydrofolate + N-Formylmethionyl-tRNA (R03940, EC 2.1.2.9). Catalysed by methionyl-tRNA formyltransferase: SPRI_0939, SPRI_6095.
- Tetrahydrofolate <=> 5,10-Methenyltetrahydrofolate. 5'-Phosphoribosylglycinamide + 5,10-Methenyltetrahydrofolate + H2O <=> 5'-Phosphoribosyl-N-formylglycinamide + Tetrahydrofolate (R04326, EC 2.1.2.2). Catalysed by phosphoribosylglycinamide formyltransferase 1: SPRI_3076.
- Thiosulfate <=> Sulfite. Thiosulfate + Cyanide ion <=> Sulfite + Thiocyanate (R01931, EC 2.8.1.1). Catalysed by thiosulfate/3-mercaptopyruvate sulfurtransferase: SPRI_2051, SPRI_4018.
- Adenylyl sulfate <=> P1,P4-Bis(5'-adenosyl)tetraphosphate. Adenylyl sulfate + ATP <=> Sulfate + P1,P4-Bis(5'-adenosyl)tetraphosphate (R01618, EC 2.7.7.53). Catalysed by ATP adenylyltransferase: SPRI_6033.
- AMP <=> Adenosine. ATP + Adenosine <=> ADP + AMP (R00185, EC 2.7.1.20). Catalysed by adenosine kinase: SPRI_0181, SPRI_5341, SPRI_7172.
- Adenosine <=> Adenine. Adenosine + Orthophosphate <=> Adenine + alpha-D-Ribose 1-phosphate (R01561, EC 2.4.2.1). Catalysed by purine-nucleoside phosphorylase: SPRI_2960; purine-nucleoside/S-methyl-5'-thioadenosine phosphorylase / adenosine deaminase: SPRI_5423.
- AMP <=> Adenine. AMP + Diphosphate <=> Adenine + 5-Phospho-alpha-D-ribose 1-diphosphate (R00190, EC 2.4.2.7). Catalysed by adenine phosphoribosyltransferase: SPRI_6049.
- P1,P4-Bis(5'-adenosyl)tetraphosphate <=> ADP. ADP + ATP <=> Orthophosphate + P1,P4-Bis(5'-adenosyl)tetraphosphate (R00126, EC 2.7.7.53). Catalysed by ATP adenylyltransferase: SPRI_6033.
- ATP <=> 3',5'-Cyclic AMP. ATP <=> 3',5'-Cyclic AMP + Diphosphate (R00089, EC 4.6.1.1). Catalysed by adenylate cyclase: SPRI_2946.
- dATP <=> dADP. dATP + Pyruvate <=> dADP + Phosphoenolpyruvate (R01138, EC 2.7.1.40). Catalysed by pyruvate kinase: SPRI_2468, SPRI_5515.
- dADP <=> dAMP. ATP + dAMP <=> ADP + dADP (R01547, EC 2.7.4.3). Catalysed by adenylate kinase: SPRI_3170.
- dAMP <=> Deoxyadenosine. dAMP + H2O <=> Deoxyadenosine + Orthophosphate (R02088, EC 3.1.3.5). Catalysed by 5'-nucleotidase: SPRI_4006; 5'-nucleotidase: SPRI_4694.
- Deoxyadenosine <=> Deoxyinosine. Deoxyadenosine + H2O <=> Deoxyinosine + Ammonia (R02556, EC 3.5.4.4). Catalysed by adenosine deaminase: SPRI_1302, SPRI_2976, SPRI_3210.
- Deoxyadenosine <=> Adenine. Deoxyadenosine + Orthophosphate <=> Adenine + 2-Deoxy-D-ribose 1-phosphate (R02557, EC 2.4.2.1). Catalysed by purine-nucleoside phosphorylase: SPRI_2960.
- Methanesulfonic acid <=> Sulfite. Methanesulfonic acid + Reduced FMN + Oxygen <=> FMN + Sulfite + H2O + Formaldehyde (R10206, EC 1.14.14.34, 1.14.14.5). Catalysed by FMN reductase: SPRI_3670.
- L-Methionine <=> Methanethiol. L-Methionine + H2O <=> Methanethiol + Ammonia + 2-Oxobutanoate (R00654, EC 4.4.1.11). Catalysed by methionine-gamma-lyase: SPRI_6266.
- Cob(I)yrinate a,c diamide <=> Adenosyl cobyrinate a,c diamide. Cob(I)yrinate a,c diamide + ATP <=> Adenosyl cobyrinate a,c diamide + Triphosphate (R05220, EC 2.5.1.17). Catalysed by cob(I)alamin adenosyltransferase: SPRI_2510; cob(I)alamin adenosyltransferase: SPRI_5670.
- 1-(5'-Phosphoribosyl)-5-amino-4-imidazolecarboxamide <=> 5-Amino-4-imidazolecarboxyamide. 1-(5'-Phosphoribosyl)-5-amino-4-imidazolecarboxamide + Diphosphate <=> 5-Amino-4-imidazolecarboxyamide + 5-Phospho-alpha-D-ribose 1-diphosphate (R04378, EC 2.4.2.7). Catalysed by adenine phosphoribosyltransferase: SPRI_6049.
- Inosine <=> Hypoxanthine. Inosine + H2O <=> Hypoxanthine + D-Ribose (R01770, EC 3.2.2.2). Catalysed by inosine/uridine nucleosidase: SPRI_6313.
- Hypoxanthine <=> Deoxyinosine. Deoxyinosine + Orthophosphate <=> Hypoxanthine + 2-Deoxy-D-ribose 1-phosphate (R02748, EC 2.4.2.1). Catalysed by purine-nucleoside phosphorylase: SPRI_2960.
- IMP <=> Hypoxanthine. IMP + Diphosphate <=> Hypoxanthine + 5-Phospho-alpha-D-ribose 1-diphosphate (R01132, EC 2.4.2.8). Catalysed by hypoxanthine phosphoribosyltransferase: SPRI_3427.
- IMP <=> GMP. IMP + Ammonia + NADP+ <=> GMP + NADPH + H+ (R01134, EC 1.7.1.7). Catalysed by GMP reductase: SPRI_6102.
- Dimethylallyl diphosphate <=> tRNA containing 6-isopentenyladenosine. Dimethylallyl diphosphate + tRNA adenine <=> Diphosphate + tRNA containing 6-isopentenyladenosine (R01122, EC 2.5.1.75). Catalysed by tRNA dimethylallyltransferase: SPRI_2115.
- 3-Methyl-2-oxobutanoic acid <=> L-Valine. L-Valine + Pyruvate <=> 3-Methyl-2-oxobutanoic acid + L-Alanine (R01215, EC 2.6.1.66). Catalysed by alanine-synthesizing transaminase: SPRI_2901.
- 3-Methyl-2-oxobutanoic acid <=> L-Valine. L-Valine + H2O + NAD+ <=> 3-Methyl-2-oxobutanoic acid + Ammonia + NADH + H+ (R01434, EC 1.4.1.23). Catalysed by valine dehydrogenase (NAD+): SPRI_3940.
- 3-Methyl-2-oxobutanoic acid <=> [Dihydrolipoyllysine-residue (2-methylpropanoyl)transferase] S-(2-methylpropanoyl)dihydrolipoyllysine. 3-Methyl-2-oxobutanoic acid + Enzyme N6-(lipoyl)lysine <=> [Dihydrolipoyllysine-residue (2-methylpropanoyl)transferase] S-(2-methylpropanoyl)dihydrolipoyllysine + CO2 (R01701, EC 1.2.4.4). Catalysed by 2-oxoisovalerate dehydrogenase E1 component subunit alpha: SPRI_0191, SPRI_3704, SPRI_3721, SPRI_7162; 2-oxoisovalerate dehydrogenase E1 component subunit beta: SPRI_0190, SPRI_3703, SPRI_3720, SPRI_7163; 2-oxoisovalerate dehydrogenase E1 component: SPRI_0301, SPRI_7052.
- 2-Oxobutanoate <=> 2-(alpha-Hydroxypropyl)thiamine diphosphate. 2-Oxobutanoate + Thiamin diphosphate <=> 2-(alpha-Hydroxypropyl)thiamine diphosphate + CO2 (R10996, EC 1.2.4.4). Catalysed by 2-oxoisovalerate dehydrogenase E1 component subunit alpha: SPRI_0191, SPRI_3704, SPRI_3721, SPRI_7162; 2-oxoisovalerate dehydrogenase E1 component subunit beta: SPRI_0190, SPRI_3703, SPRI_3720, SPRI_7163; 2-oxoisovalerate dehydrogenase E1 component: SPRI_0301, SPRI_7052.
- 2-(alpha-Hydroxypropyl)thiamine diphosphate <=> Enzyme N6-(S-propyldihydrolipoyl)lysine. 2-(alpha-Hydroxypropyl)thiamine diphosphate + Enzyme N6-(lipoyl)lysine <=> Enzyme N6-(S-propyldihydrolipoyl)lysine + Thiamin diphosphate (R10997, EC 1.2.4.4). Catalysed by 2-oxoisovalerate dehydrogenase E1 component subunit alpha: SPRI_0191, SPRI_3704, SPRI_3721, SPRI_7162; 2-oxoisovalerate dehydrogenase E1 component subunit beta: SPRI_0190, SPRI_3703, SPRI_3720, SPRI_7163; 2-oxoisovalerate dehydrogenase E1 component: SPRI_0301, SPRI_7052.
- (S)-3-Methyl-2-oxopentanoic acid <=> [Dihydrolipoyllysine-residue (2-methylpropanoyl)transferase] S-(2-methylbutanoyl)dihydrolipoyllysine. (S)-3-Methyl-2-oxopentanoic acid + Enzyme N6-(lipoyl)lysine <=> [Dihydrolipoyllysine-residue (2-methylpropanoyl)transferase] S-(2-methylbutanoyl)dihydrolipoyllysine + CO2 (R04225, EC 1.2.4.4). Catalysed by 2-oxoisovalerate dehydrogenase E1 component subunit alpha: SPRI_0191, SPRI_3704, SPRI_3721, SPRI_7162; 2-oxoisovalerate dehydrogenase E1 component subunit beta: SPRI_0190, SPRI_3703, SPRI_3720, SPRI_7163; 2-oxoisovalerate dehydrogenase E1 component: SPRI_0301, SPRI_7052.
- (S)-2-Methylbutanoyl-CoA <=> [Dihydrolipoyllysine-residue (2-methylpropanoyl)transferase] S-(2-methylbutanoyl)dihydrolipoyllysine. (S)-2-Methylbutanoyl-CoA + Enzyme N6-(dihydrolipoyl)lysine <=> CoA + [Dihydrolipoyllysine-residue (2-methylpropanoyl)transferase] S-(2-methylbutanoyl)dihydrolipoyllysine (R03174, EC 2.3.1.168). Catalysed by 2-oxoisovalerate dehydrogenase E2 component (dihydrolipoyl transacylase): SPRI_3702, SPRI_3719.
- alpha-D-Glucose <=> D-Fructose (R00878, EC 5.3.1.5). Catalysed by xylose isomerase: SPRI_1132.
- D-Fructose <=> D-Fructose 6-phosphate. ATP + D-Fructose <=> ADP + D-Fructose 6-phosphate (R00760, EC 2.7.1.4). Catalysed by fructokinase: SPRI_0517, SPRI_0791, SPRI_6507.
- D-Fructose 1-phosphate <=> Glycerone phosphate. D-Fructose 1-phosphate <=> Glycerone phosphate + D-Glyceraldehyde (R02568, EC 4.1.2.13). Catalysed by fructose-bisphosphate aldolase, class II: SPRI_0508, SPRI_3596.
- D-Fructose 1-phosphate <=> D-Fructose 1,6-bisphosphate. ATP + D-Fructose 1-phosphate <=> ADP + D-Fructose 1,6-bisphosphate (R13203, EC 2.7.1.56). Catalysed by 1-phosphofructokinase: SPRI_6863.
- D-Fructose <=> D-Fructose 1-phosphate. Protein N(pi)-phospho-L-histidine + D-Fructose <=> Protein histidine + D-Fructose 1-phosphate (R03232, EC 2.7.1.202). Catalysed by fructose PTS system EIIBC or EIIC component: SPRI_6864.
- alpha-D-Glucose <=> beta-D-Glucose (R01602, EC 5.1.3.3). Catalysed by aldose 1-epimerase: SPRI_0366, SPRI_0564, SPRI_3598, SPRI_6582.
- beta-D-Glucose <=> beta-D-Glucose 6-phosphate. ATP + beta-D-Glucose <=> ADP + beta-D-Glucose 6-phosphate (R01600, EC 2.7.1.2). Catalysed by glucokinase: SPRI_0553, SPRI_1413, SPRI_4101, SPRI_5373, SPRI_6319, SPRI_6411.
- beta-D-Glucose <=> beta-D-Glucose 6-phosphate. Polyphosphate + beta-D-Glucose <=> Polyphosphate + beta-D-Glucose 6-phosphate (R02187, EC 2.7.1.63). Catalysed by polyphosphate glucokinase: SPRI_2811.
- alpha-D-Glucose 6-phosphate <=> alpha-D-Glucose. Protein N(pi)-phospho-L-histidine + D-Glucose <=> Protein histidine + alpha-D-Glucose 6-phosphate (R02738, EC 2.7.1.199). Catalysed by sugar PTS system EIIA component: SPRI_6170.
- CTP <=> CMP. CTP + H2O <=> CMP + Diphosphate (R00515, EC 3.6.1.-). Catalysed by nucleoside triphosphate pyrophosphatase: SPRI_2953.
- CMP <=> Cytidine. CMP + H2O <=> Cytidine + Orthophosphate (R00511, EC 3.1.3.5). Catalysed by 5'-nucleotidase: SPRI_4006; 5'-nucleotidase: SPRI_4694.
- Cytidine <=> Uridine. Cytidine + H2O <=> Uridine + Ammonia (R01878, EC 3.5.4.5). Catalysed by cytidine deaminase: SPRI_2984, SPRI_5126.
- Uridine <=> Uracil. Uridine + H2O <=> Uracil + D-Ribose (R01080, EC 3.2.2.3). Catalysed by inosine/uridine nucleosidase: SPRI_6313.
- Uracil <=> Cytosine. Cytosine + H2O <=> Uracil + Ammonia (R00974, EC 3.5.4.1). Catalysed by cytosine/creatinine deaminase: SPRI_3219; cytosine/creatinine deaminase: SPRI_3313.
- Uracil <=> Pseudouridine 5'-phosphate. Uracil + D-Ribose 5-phosphate <=> Pseudouridine 5'-phosphate + H2O (R01055, EC 4.2.1.70). Catalysed by pseudouridylate synthase: SPRI_5558.
- CDP <=> CMP. ATP + CMP <=> ADP + CDP (R00512, EC 2.7.4.25). Catalysed by CMP/dCMP kinase: SPRI_5766.
- dCTP <=> dUTP. dCTP + H2O <=> dUTP + Ammonia (R02325, EC 3.5.4.13). Catalysed by dCTP deaminase: SPRI_3619.
- dUDP <=> dUMP. ATP + dUMP <=> ADP + dUDP (R02098, EC 2.7.4.9). Catalysed by dTMP kinase: SPRI_3508.
- D-Proline <=> 1-Pyrroline-2-carboxylate. D-Proline + Oxygen <=> 1-Pyrroline-2-carboxylate + Hydrogen peroxide (R02894, EC 1.4.3.3). Catalysed by D-amino-acid oxidase: SPRI_1011.
- L-Serine <=> D-Serine (R00589, EC 5.1.1.10). Catalysed by amino-acid racemase: SPRI_4483.
- L-Serine <=> Dehydroalanine. L-Serine <=> Dehydroalanine + H2O (R00590, EC 4.3.1.17). Catalysed by L-serine dehydratase: SPRI_2405.
- L-Serine <=> L-Cysteine. L-Serine + Hydrogen sulfide <=> L-Cysteine + H2O (R00891, EC 4.2.1.22). Catalysed by cystathionine beta-synthase: SPRI_4467.
- L-Serine <=> 5,10-Methylenetetrahydromethanopterin. L-Serine + 5,6,7,8-Tetrahydromethanopterin <=> 5,10-Methylenetetrahydromethanopterin + Glycine + H2O (R09099, EC 2.1.2.1). Catalysed by glycine hydroxymethyltransferase: SPRI_2404, SPRI_2526, SPRI_3049.
- D-Glycerate <=> 2-Hydroxy-3-oxopropanoate. D-Glycerate + NAD+ <=> 2-Hydroxy-3-oxopropanoate + NADH + H+ (R01745, EC 1.1.1.60). Catalysed by 2-hydroxy-3-oxopropionate reductase: SPRI_1572.
- D-Glycerate <=> 2-Hydroxy-3-oxopropanoate. D-Glycerate + NADP+ <=> 2-Hydroxy-3-oxopropanoate + NADPH + H+ (R01747, EC 1.1.1.60). Catalysed by 2-hydroxy-3-oxopropionate reductase: SPRI_1572.
- Chitin <=> N-Acetyl-D-glucosamine. Chitin + H2O <=> N-Acetyl-D-glucosamine + Chitin (R01206, EC 3.2.1.14). Catalysed by chitinase: SPRI_2514, SPRI_2782, SPRI_4722, SPRI_6115.
- Chitosan <=> D-Glucosaminide. Chitosan + H2O <=> D-Glucosaminide + Chitosan (R02833, EC 3.2.1.132). Catalysed by chitosanase: SPRI_1051, SPRI_1545.
- Chitin <=> Chitobiose. Chitin + H2O <=> Chitobiose + Chitin (R02334, EC 3.2.1.14). Catalysed by chitinase: SPRI_2514, SPRI_2782, SPRI_4722, SPRI_6115.
- Chitobiose <=> N-Acetyl-D-glucosamine. Chitobiose + H2O <=> 2 N-Acetyl-D-glucosamine (R00022, EC 3.2.1.52). Catalysed by beta-N-acetylhexosaminidase: SPRI_2640, SPRI_4791; hexosaminidase: SPRI_0736, SPRI_3026, SPRI_4599, SPRI_4756.
- Uroporphyrinogen I <=> Coproporphyrinogen I. Uroporphyrinogen I <=> Coproporphyrinogen I + 4 CO2 (R04972, EC 4.1.1.37). Catalysed by uroporphyrinogen decarboxylase: SPRI_1786.
- Protoporphyrin <=> Magnesium protoporphyrin. ATP + Protoporphyrin + Magnesium cation + H2O <=> ADP + Orthophosphate + Magnesium protoporphyrin + 2 H+ (R03877, EC 6.6.1.1). Catalysed by magnesium chelatase subunit D: SPRI_5671.
- Heme <=> Heme O. Heme + H2O + trans,trans-Farnesyl diphosphate <=> Heme O + Diphosphate (R07411, EC 2.5.1.141). Catalysed by heme o synthase: SPRI_5601.
- Heme O <=> Heme A. Heme O + H2O + 2 Acceptor <=> Heme A + 2 Reduced acceptor (R07412, EC 1.17.99.9). Catalysed by heme a synthase: SPRI_5604.
- Heme <=> Biliverdin. Heme + 6 Reduced ferredoxin + 3 Oxygen + 6 H+ <=> Biliverdin + Fe2+ + CO + 6 Oxidized ferredoxin + 3 H2O (R11579, EC 1.14.15.20). Catalysed by heme oxygenase (biliverdin-producing, ferredoxin): SPRI_5243.
- Hydroxyproline <=> L-1-Pyrroline-3-hydroxy-5-carboxylate. Hydroxyproline + NAD+ <=> L-1-Pyrroline-3-hydroxy-5-carboxylate + NADH + H+ (R03291, EC 1.5.1.2). Catalysed by pyrroline-5-carboxylate reductase: SPRI_3370.
- Hydroxyproline <=> L-1-Pyrroline-3-hydroxy-5-carboxylate. Hydroxyproline + NADP+ <=> L-1-Pyrroline-3-hydroxy-5-carboxylate + NADPH + H+ (R03293, EC 1.5.1.2). Catalysed by pyrroline-5-carboxylate reductase: SPRI_3370.
- L-Proline <=> D-Proline (R01255, EC 5.1.1.4). Catalysed by proline racemase: SPRI_1200.
- UMP <=> UTP. UTP + H2O <=> UMP + Diphosphate (R00662, EC 3.6.1.-). Catalysed by nucleoside triphosphate pyrophosphatase: SPRI_2953.
- UMP <=> Uridine. UMP + H2O <=> Uridine + Orthophosphate (R00963, EC 3.1.3.5). Catalysed by 5'-nucleotidase: SPRI_4006; 5'-nucleotidase: SPRI_4694.
- UMP <=> Uracil. UMP + Diphosphate <=> Uracil + 5-Phospho-alpha-D-ribose 1-diphosphate (R00966, EC 2.4.2.9). Catalysed by uracil phosphoribosyltransferase: SPRI_3914; pyrimidine operon attenuation protein / uracil phosphoribosyltransferase: SPRI_6080.
- Thiamin diphosphate <=> Thiamin monophosphate. Thiamin diphosphate + H2O <=> Thiamin monophosphate + Orthophosphate (R00615, EC 3.6.1.-). Catalysed by ribosome biogenesis GTPase / thiamine phosphate phosphatase: SPRI_1625, SPRI_2661.
- Thiamin diphosphate <=> Thiamin triphosphate. Thiamin diphosphate + ADP <=> Thiamin triphosphate + AMP (R11319, EC 2.7.4.3). Catalysed by adenylate kinase: SPRI_3170.
- 1-Phosphatidyl-D-myo-inositol <=> Inositol 1-phosphate. 1-Phosphatidyl-D-myo-inositol + H2O <=> Inositol 1-phosphate + 1,2-Diacyl-sn-glycerol (R03332, EC 3.1.4.3, 4.6.1.13). Catalysed by phospholipase C: SPRI_2371; 1-phosphatidylinositol phosphodiesterase: SPRI_4007.
- Inositol 1-phosphate <=> myo-Inositol. Inositol 1-phosphate + H2O <=> myo-Inositol + Orthophosphate (R01185, EC 3.1.3.25). Catalysed by myo-inositol-1(or 4)-monophosphatase: SPRI_2046, SPRI_6956.
- myo-Inositol <=> 2,4,6/3,5-Pentahydroxycyclohexanone. myo-Inositol + NAD+ <=> 2,4,6/3,5-Pentahydroxycyclohexanone + NADH + H+ (R01183, EC 1.1.1.18). Catalysed by myo-inositol 2-dehydrogenase / D-chiro-inositol 1-dehydrogenase: SPRI_1419.
- 2,4,6/3,5-Pentahydroxycyclohexanone <=> 3D-3,5/4-Trihydroxycyclohexane-1,2-dione. 2,4,6/3,5-Pentahydroxycyclohexanone <=> 3D-3,5/4-Trihydroxycyclohexane-1,2-dione + H2O (R02782, EC 4.2.1.44). Catalysed by inosose dehydratase: SPRI_4816.
- 3D-3,5/4-Trihydroxycyclohexane-1,2-dione <=> 5-Deoxy-D-glucuronate. 3D-3,5/4-Trihydroxycyclohexane-1,2-dione + H2O <=> 5-Deoxy-D-glucuronate (R08603, EC 3.7.1.22). Catalysed by 3D-(3,5/4)-trihydroxycyclohexane-1,2-dione acylhydrolase (decyclizing): SPRI_4820.
- 5-Deoxy-D-glucuronate <=> 2-Deoxy-5-keto-D-gluconic acid (R08503, EC 5.3.1.30). Catalysed by 5-deoxy-glucuronate isomerase: SPRI_4819.
- 1-Phosphatidyl-D-myo-inositol <=> Phosphatidyl-myo-inositol monomannoside. GDP-D-mannose + 1-Phosphatidyl-D-myo-inositol <=> GDP + Phosphatidyl-myo-inositol monomannoside (R12038, EC 2.4.1.345). Catalysed by phosphatidyl-myo-inositol alpha-mannosyltransferase: SPRI_6038.
- Phosphatidyl-myo-inositol monomannoside <=> Triacylated phosphatidyl-myo-inositol monomannoside. Acyl-CoA + Phosphatidyl-myo-inositol monomannoside <=> CoA + Triacylated phosphatidyl-myo-inositol monomannoside (R12039, EC 2.3.1.265). Catalysed by phosphatidylinositol dimannoside acyltransferase: SPRI_6037.
- Triacylated phosphatidyl-myo-inositol monomannoside <=> Triacylated phosphatidyl-myo-inositol dimannoside. GDP-D-mannose + Triacylated phosphatidyl-myo-inositol monomannoside <=> GDP + Triacylated phosphatidyl-myo-inositol dimannoside (R12041, EC 2.4.1.346). Catalysed by phosphatidyl-myo-inositol dimannoside synthase: SPRI_5367.
- Triacylated phosphatidyl-myo-inositol dimannoside <=> Triacylated phosphatidyl-myo-inositol trimannoside. GDP-D-mannose + Triacylated phosphatidyl-myo-inositol dimannoside <=> GDP + Triacylated phosphatidyl-myo-inositol trimannoside (R11994, EC 2.4.1.-). Catalysed by alpha-1,6-mannosyltransferase: SPRI_6148.
- Phosphatidyl-myo-inositol monomannoside <=> Phosphatidyl-myo-inositol dimannoside. GDP-D-mannose + Phosphatidyl-myo-inositol monomannoside <=> GDP + Phosphatidyl-myo-inositol dimannoside (R12040, EC 2.4.1.346). Catalysed by phosphatidyl-myo-inositol dimannoside synthase: SPRI_5367.
- Phosphatidyl-myo-inositol dimannoside <=> Triacylated phosphatidyl-myo-inositol dimannoside. Acyl-CoA + Phosphatidyl-myo-inositol dimannoside <=> CoA + Triacylated phosphatidyl-myo-inositol dimannoside (R12042, EC 2.3.1.265). Catalysed by phosphatidylinositol dimannoside acyltransferase: SPRI_6037.
- Menaquinone <=> Menaquinol. Menaquinone + H+ + NADH <=> Menaquinol + NAD+ (R02964, EC 1.6.5.2). Catalysed by NAD(P)H dehydrogenase (quinone): SPRI_5076; NAD(P)H dehydrogenase (quinone): SPRI_1448, SPRI_3247, SPRI_4482.
- 4-Hydroxybenzoate <=> 4-Hydroxybenzaldehyde. 4-Hydroxybenzaldehyde + NAD+ + H2O <=> 4-Hydroxybenzoate + NADH + H+ (R01293, EC 1.2.1.28). Catalysed by benzaldehyde dehydrogenase (NAD): SPRI_3478.
- 2-Polyprenyl-6-methoxy-1,4-benzoquinone <=> 2-Polyprenyl-3-methyl-6-methoxy-1,4-benzoquinone. 2-Polyprenyl-6-methoxy-1,4-benzoquinone + S-Adenosyl-L-methionine <=> 2-Polyprenyl-3-methyl-6-methoxy-1,4-benzoquinone + S-Adenosyl-L-homocysteine (R08774). Catalysed by demethylmenaquinone methyltransferase / 2-methoxy-6-polyprenyl-1,4-benzoquinol methylase: SPRI_3287.
- Links Ubiquinol and Ubiquinone. 2 Ubiquinol + Oxygen + 4 H+ <=> 2 Ubiquinone + 2 H2O + 4 H+ (R11325, EC 7.1.1.7). Catalysed by cytochrome bd ubiquinol oxidase subunit I: SPRI_3845; cytochrome bd ubiquinol oxidase subunit II: SPRI_0744, SPRI_3846.
- L-Homocysteine <=> L-Methionine. S-Methyl-L-methionine + L-Homocysteine <=> 2 L-Methionine (R11063, EC 2.1.1.10). Catalysed by homocysteine S-methyltransferase: SPRI_1856.
- meso-2,6-Diaminoheptanedioate <=> UDP-N-acetylmuramoyl-L-alanyl-gamma-D-glutamyl-meso-2,6-diaminopimelate. ATP + UDP-N-acetylmuramoyl-L-alanyl-D-glutamate + meso-2,6-Diaminoheptanedioate <=> ADP + Orthophosphate + UDP-N-acetylmuramoyl-L-alanyl-gamma-D-glutamyl-meso-2,6-diaminopimelate (R02788, EC 6.3.2.13). Catalysed by UDP-N-acetylmuramoyl-L-alanyl-D-glutamate--2,6-diaminopimelate ligase: SPRI_5415.
- UDP-N-acetylmuramoyl-L-alanyl-gamma-D-glutamyl-meso-2,6-diaminopimelate <=> UDP-N-acetylmuramoyl-L-alanyl-D-glutamyl-6-carboxy-L-lysyl-D-alanyl-D-alanine. ATP + UDP-N-acetylmuramoyl-L-alanyl-gamma-D-glutamyl-meso-2,6-diaminopimelate + D-Alanyl-D-alanine <=> ADP + Orthophosphate + UDP-N-acetylmuramoyl-L-alanyl-D-glutamyl-6-carboxy-L-lysyl-D-alanyl-D-alanine (R04617, EC 6.3.2.10). Catalysed by UDP-N-acetylmuramoyl-tripeptide--D-alanyl-D-alanine ligase: SPRI_5416.
- UDP-N-acetylmuramoyl-L-alanyl-D-glutamyl-6-carboxy-L-lysyl-D-alanyl-D-alanine <=> Undecaprenyl-diphospho-N-acetylmuramoyl-L-alanyl-D-glutamyl-meso-2,6-diaminopimeloyl-D-alanyl-D-alanine. UDP-N-acetylmuramoyl-L-alanyl-D-glutamyl-6-carboxy-L-lysyl-D-alanyl-D-alanine + di-trans,poly-cis-Undecaprenyl phosphate <=> UMP + Undecaprenyl-diphospho-N-acetylmuramoyl-L-alanyl-D-glutamyl-meso-2,6-diaminopimeloyl-D-alanyl-D-alanine (R05630, EC 2.7.8.13). Catalysed by phospho-N-acetylmuramoyl-pentapeptide-transferase: SPRI_5417.
- Undecaprenyl-diphospho-N-acetylmuramoyl-L-alanyl-D-glutamyl-meso-2,6-diaminopimeloyl-D-alanyl-D-alanine <=> Undecaprenyl-diphospho-N-acetylmuramoyl-(N-acetylglucosamine)-L-alanyl-D-glutamyl-meso-2,6-diaminopimeloyl-D-alanyl-D-alanine. Undecaprenyl-diphospho-N-acetylmuramoyl-L-alanyl-D-glutamyl-meso-2,6-diaminopimeloyl-D-alanyl-D-alanine + UDP-N-acetyl-alpha-D-glucosamine <=> Undecaprenyl-diphospho-N-acetylmuramoyl-(N-acetylglucosamine)-L-alanyl-D-glutamyl-meso-2,6-diaminopimeloyl-D-alanyl-D-alanine + UDP (R05032, EC 2.4.1.227). Catalysed by UDP-N-acetylglucosamine--N-acetylmuramyl-(pentapeptide) pyrophosphoryl-undecaprenol N-acetylglucosamine transferase: SPRI_5420.
- Sucrose <=> D-Glucose + D-Fructose. Sucrose + H2O <=> D-Fructose + D-Glucose (R00801, EC 3.2.1.20). Catalysed by alpha-glucosidase: SPRI_0589, SPRI_1757, SPRI_1865, SPRI_6166.
